One subsystem of EMBL GEMs Arthrobacter castelli DSM 16402, a genome-scale metabolic model of Arthrobacter castelli DSM 16402: 89 reactions and 52 genes.
The model file names no subsystems; reactions are grouped by the subsystem or pathway that their identifiers have in BiGG, VMH, KEGG or MetaCyc, so a group may be only a fragment of its pathway.

1. 2',3'-cyclic-nucleotide phosphodiesterase (UMP) (periplasm), EC 3.1.4.16
   2',3'-Cyclic UMP + H2O => 3'-UMP + H+  (periplasm)
   Genes: WP_026820575.1

2. 3'-nucleotidase (UMP) (periplasm), EC 3.1.3.6
   3'-UMP + H2O => Phosphate + Uridine  (periplasm)
   Genes: WP_026820575.1

3. 2',3'-cyclic-nucleotide phosphodiesterase (CMP) (periplasm), EC 3.1.4.16
   2',3'-Cyclic CMP + H2O => 3'-cmp + H+  (periplasm)
   Genes: WP_026820575.1

4. 3'-nucleotidase (CMP) (periplasm), EC 3.1.3.6
   3'-cmp + H2O => Cytidine + Phosphate  (periplasm)
   Genes: WP_026820575.1

5. 2',3'-cyclic-nucleotide phosphodiesterase (AMP) (periplasm), EC 3.1.4.16
   2',3'-Cyclic AMP + H2O => 3'-AMP + H+  (periplasm)
   Genes: WP_026820575.1

6. 3'-nucleotidase (AMP) (periplasm), EC 3.1.3.6
   3'-AMP + H2O => Adenosine + Phosphate  (periplasm)
   Genes: WP_026820575.1

7. 2',3'-cyclic-nucleotide phosphodiesterase (GMP) (periplasm), EC 3.1.4.16
   2',3'-Cyclic GMP + H2O => 3'-GMP + H+  (periplasm)
   Genes: WP_026820575.1

8. 3'-nucleotidase (GMP) (periplasm), EC 3.1.3.6
   3'-GMP + H2O => Guanosine + Phosphate  (periplasm)
   Genes: WP_026820575.1

9. Adenosine deaminase, EC 3.5.4.4
   Adenosine + H+ + H2O => Inosine + Ammonium  (cytosol)
   Genes: WP_026819226.1 or WP_026819902.1 or WP_051298802.1

10. Purine-nucleoside phosphorylase (Inosine), EC 2.4.2.15
   Inosine + Phosphate <=> Hypoxanthine + Alpha-D-Ribose 1-phosphate  (cytosol)
   Genes: WP_026820258.1 or WP_081416500.1

11. Hypoxanthine dehydrogenase, EC 1.17.1.4
   H2O + Hypoxanthine + NAD+ => H+ + NADH + Xanthine  (cytosol)
   Genes: WP_026819897.1 or (WP_026819898.1 and WP_051299223.1)

12. Purine-nucleoside phosphorylase (Xanthosine), EC 2.4.2.1
   Phosphate + Xanthosine <=> Alpha-D-Ribose 1-phosphate + Xanthine  (cytosol)
   Genes: WP_026820258.1 or WP_081416500.1

13. Purine-nucleoside phosphorylase (Adenosine), EC 2.4.2.1
   Adenosine + Phosphate <=> Adenine + Alpha-D-Ribose 1-phosphate  (cytosol)
   Genes: WP_026820258.1 or WP_081416500.1

14. Adenine deaminase, EC 3.5.4.2
   Adenine + H+ + H2O => Hypoxanthine + Ammonium  (cytosol)
   Genes: WP_026820734.1 or WP_026820994.1

15. Hypoxanthine phosphoribosyltransferase (Hypoxanthine), EC 2.4.2.8
   Hypoxanthine + 5-Phospho-alpha-D-ribose 1-diphosphate => IMP + Diphosphate  (cytosol)
   Genes: WP_026821299.1

16. Purine-nucleoside phosphorylase (Deoxyinosine), EC 2.4.2.4
   Deoxyinosine + Phosphate <=> 2-Deoxy-D-ribose 1-phosphate + Hypoxanthine  (cytosol)
   Genes: WP_026820258.1 or WP_081416500.1

17. Deoxyuridine phosphorylase, EC 2.4.2.4
   Deoxyuridine + Phosphate <=> 2-Deoxy-D-ribose 1-phosphate + Uracil  (cytosol)
   Genes: WP_081416500.1

18. Purine-nucleoside phosphorylase (Deoxyadenosine), EC 2.4.2.1
   Deoxyadenosine + Phosphate <=> 2-Deoxy-D-ribose 1-phosphate + Adenine  (cytosol)
   Genes: WP_026820258.1 or WP_081416500.1

19. Purine-nucleoside phosphorylase (Deoxyguanosine), EC 2.4.2.4
   Deoxyguanosine + Phosphate <=> 2-Deoxy-D-ribose 1-phosphate + Guanine  (cytosol)
   Genes: WP_026820258.1 or WP_081416500.1

20. Thymidine phosphorylase, EC 2.4.2.4
   Phosphate + Thymidine <=> 2-Deoxy-D-ribose 1-phosphate + Thymine  (cytosol)
   Genes: WP_026819225.1

21. Guanine deaminase, EC 3.5.4.3
   Guanine + H+ + H2O => Ammonium + Xanthine  (cytosol)
   Genes: WP_026819901.1

22. Xanthine dehydrogenase, EC 1.17.1.4
   H2O + NAD+ + Xanthine => H+ + NADH + Urate  (cytosol)
   Genes: WP_026819897.1 or (WP_026819898.1 and WP_051299223.1)

23. Purine-nucleoside phosphorylase (Guanosine), EC 2.4.2.15
   Guanosine + Phosphate <=> Guanine + Alpha-D-Ribose 1-phosphate  (cytosol)
   Genes: WP_026820258.1 or WP_081416500.1

24. Pyrimidine-nucleoside phosphorylase (uracil), EC 2.4.2.3
   Phosphate + Uridine <=> Alpha-D-Ribose 1-phosphate + Uracil  (cytosol)
   Genes: WP_026818980.1

25. Dihydrouracil dehydrogenase (NAD), EC 1.3.1.1
   5,6-dihydrouracil + NAD+ <=> H+ + NADH + Uracil  (cytosol)

26. Uracil phosphoribosyltransferase, EC 2.4.2.9
   5-Phospho-alpha-D-ribose 1-diphosphate + Uracil => Diphosphate + UMP  (cytosol)
   Genes: WP_026818383.1 or WP_026819355.1

27. 5'-nucleotidase (UMP), EC 3.1.3.5
   H2O + UMP => Phosphate + Uridine  (cytosol)
   Genes: WP_035767913.1 or WP_051299641.1

28. Uridine kinase  ATPUridine, EC 2.7.1.48
   ATP + Uridine => ADP + H+ + UMP  (cytosol)
   Genes: WP_026818598.1

29. UMP kinase, EC 2.7.4.4
   ATP + UMP <=> ADP + UDP  (cytosol)
   Genes: WP_026819677.1 or WP_026821217.1 or WP_051299682.1

30. Uridine kinase (GTP:Uridine), EC 2.7.1.48
   GTP + Uridine => GDP + H+ + UMP  (cytosol)
   Genes: WP_026818598.1

31. Adenine phosphoribosyltransferase, EC 2.4.2.8
   Adenine + 5-Phospho-alpha-D-ribose 1-diphosphate => AMP + Diphosphate  (cytosol)
   Genes: WP_035770144.1

32. Adenylate kinase, EC 2.7.4.3
   AMP + ATP <=> 2 ADP  (cytosol)
   Genes: WP_026820455.1

33. Adentylate kinase (GTP), EC 2.7.4.4
   AMP + GTP <=> ADP + GDP  (cytosol)
   Genes: WP_026820455.1

34. Adenosine kinase, EC 2.7.1.74
   Adenosine + ATP => ADP + AMP + H+  (cytosol)
   Genes: WP_026820455.1

35. Ap4A synthetase, EC 2.7.7
   2 ATP + H+ => P1,P4-Bis(5'-adenosyl) tetraphosphate + Diphosphate  (cytosol)
   Genes: WP_081416904.1

36. Ap4A hydrolase, EC 3.6.1.41
   P1,P4-Bis(5'-adenosyl) tetraphosphate + H2O => 2 ADP + 2 H+  (cytosol)

37. ATP amine hydrolysis (spontaneous), EC 3.5.4.18
   ATP + H+ + H2O => ITP + Ammonium  (cytosol)
   Genes: none (spontaneous)

38. Adentylate kinase (ITP)
   AMP + ITP <=> ADP + IDP  (cytosol)
   Genes: WP_026820455.1

39. Nucleoside-triphosphatase (ITP), EC 3.6.1.5
   H2O + ITP => H+ + IDP + Phosphate  (cytosol)
   Genes: WP_081416467.1

40. Nucleoside triphosphate pyrophosphorylase (itp), EC 3.6.1.8
   H2O + ITP => H+ + IMP + Diphosphate  (cytosol)
   Genes: WP_081416352.1

41. Cytosine deaminase, EC 3.5.4.1
   Cytosine + H+ + H2O => Ammonium + Uracil  (cytosol)
   Genes: WP_026819358.1 or WP_081416712.1

42. Cytidine deaminase, EC 3.5.4.5
   Cytidine + H+ + H2O => Ammonium + Uridine  (cytosol)
   Genes: WP_081416537.1

43. ATP:cytidine 5'-phosphotransferase, EC 2.7.1.48
   ATP + Cytidine => ADP + CMP + H+  (cytosol)
   Genes: WP_026818598.1

44. Cytidine kinase (GTP), EC 2.7.1.48
   Cytidine + GTP => CMP + GDP + H+  (cytosol)
   Genes: WP_026818598.1

45. Cytidylate kinase (CMP), EC 2.7.4.25
   ATP + CMP <=> ADP + CDP  (cytosol)
   Genes: WP_026819677.1 or WP_051299682.1

46. Nucleoside-diphosphate kinase (ATP:CDP), EC 2.7.4.6
   ATP + CDP <=> ADP + CTP  (cytosol)
   Genes: WP_026818306.1

47. Nucleoside-triphosphatase (CTP), EC 3.6.1.5
   CTP + H2O => CDP + H+ + Phosphate  (cytosol)
   Genes: WP_081416467.1

48. Ribonucleoside-diphosphate reductase (CDP), EC 1.17.4.1
   CDP + Reduced thioredoxin => DCDP + H2O + Oxidized thioredoxin  (cytosol)
   Genes: WP_026817899.1 or WP_026820417.1 or (WP_026818326.1 and WP_026818327.1)

49. Cytidylate kinase (dCMP), EC 2.7.4.25
   ATP + DCMP <=> ADP + DCDP  (cytosol)
   Genes: WP_026819677.1

50. Nucleoside-diphosphate kinase (ATP:dCDP), EC 2.7.4.6
   ATP + DCDP <=> ADP + DCTP  (cytosol)
   Genes: WP_026818306.1

51. DCTP deaminase, EC 3.5.4.13
   DCTP + H+ + H2O => DUTP + Ammonium  (cytosol)
   Genes: WP_026819498.1

52. DUTP diphosphatase, EC 3.6.1.23
   DUTP + H2O => DUMP + H+ + Diphosphate  (cytosol)
   Genes: WP_081416553.1 or WP_081416610.1

53. 5'-nucleotidase (dUMP), EC 3.1.3.89
   DUMP + H2O => Deoxyuridine + Phosphate  (cytosol)
   Genes: WP_035767913.1 or WP_051299641.1

54. Deoxyuridine kinase (ATP:Deoxyuridine), EC 2.7.1.21
   ATP + Deoxyuridine => ADP + DUMP + H+  (cytosol)
   Genes: WP_035770537.1 or WP_051299061.1

55. Thymidylate synthase, EC 2.1.1.45
   DUMP + 5,10-Methylenetetrahydrofolate => 7,8-Dihydrofolate + DTMP  (cytosol)
   Genes: WP_026820513.1

56. DTMP kinase, EC 2.7.4.9
   ATP + DTMP <=> ADP + DTDP  (cytosol)
   Genes: WP_051298912.1

57. Nucleoside-diphosphate kinase (ATP:dTDP), EC 2.7.4.6
   ATP + DTDP <=> ADP + DTTP  (cytosol)
   Genes: WP_026818306.1

58. Nucleoside triphosphate pyrophosphorylase (dttp), EC 3.6.1.19
   DTTP + H2O => DTMP + H+ + Diphosphate  (cytosol)
   Genes: WP_081416553.1

59. 5'-nucleotidase (dTMP), EC 3.1.3.89
   DTMP + H2O => Phosphate + Thymidine  (cytosol)
   Genes: WP_035767913.1 or WP_051299641.1

60. Thymidine kinase (ATP:thymidine), EC 2.7.1.21
   ATP + Thymidine => ADP + DTMP + H+  (cytosol)
   Genes: WP_035770537.1 or WP_051299061.1

61. Nucleoside-diphosphate kinase (ATP:dUDP), EC 2.7.4.6
   ATP + DUDP <=> ADP + DUTP  (cytosol)
   Genes: WP_026818306.1

62. Nucleoside triphosphate pyrophosphorylase (dctp), EC 3.6.1.65
   DCTP + H2O => DCMP + H+ + Diphosphate  (cytosol)
   Genes: WP_035770048.1 or WP_081416553.1 or WP_081416803.1

63. Nucleoside triphosphate pyrophosphorylase (ctp), EC 3.6.1.8
   CTP + H2O => CMP + H+ + Diphosphate  (cytosol)
   Genes: WP_035770048.1 or WP_081416553.1 or WP_081416803.1

64. Deoxyadenosine deaminase, EC 3.5.4.4
   Deoxyadenosine + H+ + H2O => Deoxyinosine + Ammonium  (cytosol)
   Genes: WP_026819902.1 or WP_051298802.1

65. GTP diphosphohydrolase, EC 3.6.1.5
   GTP + 2 H2O => GMP + 2 H+ + 2 Phosphate  (cytosol)
   Genes: WP_081416410.1

66. Guanylate kinase (GMP:ATP), EC 2.7.4.8
   ATP + GMP <=> ADP + GDP  (cytosol)
   Genes: WP_026818389.1 or WP_026818574.1

67. GTP amine hydrolysis (spontaneous)
   GTP + H+ + H2O => Ammonium + XTP  (cytosol)
   Genes: none (spontaneous)

68. Nucleoside triphosphate pyrophosphorylase (xtp), EC 3.6.1.66
   H2O + XTP => H+ + Diphosphate + Xanthosine 5'-phosphate  (cytosol)
   Genes: WP_081416352.1

69. Nucleoside-diphosphate kinase (ATP:GDP), EC 2.7.4.6
   ATP + GDP <=> ADP + GTP  (cytosol)
   Genes: WP_026818306.1

70. Nucleoside-diphosphate kinase (ATP:UDP), EC 2.7.4.6
   ATP + UDP <=> ADP + UTP  (cytosol)
   Genes: WP_026818306.1

71. Nucleoside triphosphate pyrophosphorylase (utp), EC 3.6.1.8
   H2O + UTP => H+ + Diphosphate + UMP  (cytosol)
   Genes: WP_081416553.1

72. Nicotinate-nucleotide adenylyltransferase, EC 2.7.7.18
   ATP + H+ + Nicotinate D-ribonucleotide <=> Deamino-NAD+ + Diphosphate  (cytosol)
   Genes: WP_026818315.1

73. 5'-nucleotidase (UMP), EC 3.1.3.5
   H2O + UMP => Phosphate + Uridine  (periplasm)
   Genes: WP_026819339.1

74. Nucleoside-triphosphatase (GTP), EC 3.6.5.6
   GTP + H2O => GDP + H+ + Phosphate  (cytosol)
   Genes: WP_081416467.1

75. Nucleoside triphosphate pyrophosphorylase (gtp), EC 3.6.1.8
   GTP + H2O => GMP + H+ + Diphosphate  (cytosol)
   Genes: WP_081416553.1

76. Nucleoside triphosphate pyrophosphorylase (atp), EC 3.6.1.8
   ATP + H2O => AMP + H+ + Diphosphate  (cytosol)
   Genes: WP_081416553.1

77. Nucleoside triphosphate tripolyhydrolase
   GTP + H2O => Guanosine + Inorganic triphosphate  (cytosol)
   Genes: WP_081416719.1

78. Guanosine kinase, EC 2.7.1.73
   ATP + Guanosine => ADP + GMP + H+  (cytosol)

79. Ribonucleoside-diphosphate reductase (ADP), EC 1.17.4.1
   ADP + Reduced thioredoxin => DADP + H2O + Oxidized thioredoxin  (cytosol)
   Genes: WP_026817899.1 or WP_026820417.1

80. Deoxyadenylate kinase, EC 2.7.4.3
   ATP + DAMP <=> ADP + DADP  (cytosol)
   Genes: WP_026820414.1 or WP_026820455.1

81. Nucleoside-diphosphate kinase (ATP:dADP), EC 2.7.4.6
   ATP + DADP <=> ADP + DATP  (cytosol)
   Genes: WP_026818306.1

82. Nucleoside triphosphate pyrophosphorylase (datp), EC 3.6.1.19
   DATP + H2O => DAMP + H+ + Diphosphate  (cytosol)
   Genes: WP_081416553.1

83. Ribonucleoside-diphosphate reductase (GDP), EC 1.17.4.1
   GDP + Reduced thioredoxin => DGDP + H2O + Oxidized thioredoxin  (cytosol)
   Genes: WP_026817899.1 or WP_026820417.1 or (WP_026818326.1 and WP_026818327.1)

84. Deoxyguanylate kinase (dGMP:ATP), EC 2.7.4.8
   ATP + DGMP <=> ADP + DGDP  (cytosol)
   Genes: WP_026818389.1 or WP_026818574.1

85. Nucleoside-diphosphate kinase (ATP:dGDP), EC 2.7.4.6
   ATP + DGDP <=> ADP + DGTP  (cytosol)
   Genes: WP_026818306.1

86. Nucleoside triphosphate pyrophosphorylase (dgtp), EC 3.6.1.19
   DGTP + H2O => DGMP + H+ + Diphosphate  (cytosol)
   Genes: WP_081416553.1

87. Nucleoside triphosphate tripolyhydrolase, EC 3.1.5.1
   DGTP + H2O => Deoxyguanosine + Inorganic triphosphate  (cytosol)
   Genes: WP_081416719.1

88. Ribonucleoside-diphosphate reductase (UDP), EC 1.17.4.1
   Reduced thioredoxin + UDP => DUDP + H2O + Oxidized thioredoxin  (cytosol)
   Genes: WP_026817899.1 or WP_026820417.1

89. Ribonucleoside-triphosphate reductase (ATP) (flavodoxin)
   ATP + Flavodoxin (reduced) - obsolete => DATP + H2O + Flavodoxin (oxidized) - obsolete  (cytosol)

Genes: WP_026820575.1, WP_026819226.1, WP_026819902.1, WP_051298802.1, WP_026820734.1, WP_026820994.1, WP_026820455.1, WP_035770144.1, WP_081416904.1, WP_026819358.1, WP_081416712.1, WP_081416537.1, WP_026818598.1, WP_026819677.1, WP_051299682.1, WP_026820414.1, WP_026819498.1, WP_026818389.1, WP_026818574.1, WP_051298912.1, WP_035770537.1, WP_051299061.1, WP_081416500.1, WP_081416553.1, WP_081416610.1, WP_081416410.1, WP_026819901.1, WP_026819897.1, WP_026819898.1, WP_051299223.1, WP_026821299.1, WP_026818306.1, WP_026818315.1, WP_035767913.1, WP_051299641.1, WP_026819339.1, WP_081416467.1, WP_081416352.1, WP_035770048.1, WP_081416803.1, WP_081416719.1, WP_026820258.1, WP_026818980.1, WP_026817899.1, WP_026820417.1, WP_026818326.1, WP_026818327.1, WP_026819225.1, WP_026820513.1, WP_026821217.1, WP_026818383.1, WP_026819355.1

Subsystem: Nucleotide Salvage Pathway